One subsystem of AGORA2 Variovorax paradoxus 4MFCol3 1, a genome-scale metabolic model of Variovorax paradoxus 4MFCol3 1, version 2.01: 12 reactions and 14 genes.

1. adenylsuccinate lyase, EC 4.3.2.2
   N6-(1,2-Dicarboxyethyl)-AMP <=> AMP + Fumarate  (cytosol)
   Genes: D461_RS0105985 or D461_RS0119995 or D461_RS0109785 or D461_RS0120815

2. adenylosuccinate lyase, EC 4.3.2.2
   (S)-2-[5-Amino-1-(5-phospho-D-ribosyl)imidazole-4-carboxamido]succinate <=> 5-Amino-1-(5-Phospho-D-ribosyl)imidazole-4-carboxamide + Fumarate  (cytosol)
   Genes: D461_RS0120815 or D461_RS0109785 or D461_RS0119995 or D461_RS0105985

3. Phosphoribosylaminoimidazolecarboxamide Formyltransferase, EC 2.1.2.3
   10-Formyltetrahydrofolate + 5-Amino-1-(5-Phospho-D-ribosyl)imidazole-4-carboxamide <=> 5-Formamido-1-(5-phospho-D-ribosyl)imidazole-4-carboxamide + 5,6,7,8-Tetrahydrofolate  (cytosol)
   Genes: D461_RS0124100 and D461_RS0124100

4. IMP Cyclohydrolase, EC 2.1.2.3, 3.5.4.10
   H2O + IMP <=> 5-Formamido-1-(5-phospho-D-ribosyl)imidazole-4-carboxamide  (cytosol)
   Genes: D461_RS0124100 and D461_RS0124100

5. Glutamine Phosphoribosyldiphosphate Amidotransferase, EC 2.4.2.14
   L-glutamine + H2O + 5-Phospho-alpha-D-ribose 1-diphosphate => L-glutamate + Diphosphate + 5-Phospho-beta-D-ribosylamine  (cytosol)
   Genes: D461_RS0119230

6. phosphoribosylglycinamide synthetase, EC 6.3.4.13
   ATP + Glycine + 5-Phospho-beta-D-ribosylamine => ADP + N1-(5-Phospho-D-ribosyl)glycinamide + H+ + phosphate  (cytosol)
   Genes: D461_RS0115880

7. phosphoribosylglycinamide formyltransferase, irreversible, EC 2.1.2.2
   10-Formyltetrahydrofolate + N1-(5-Phospho-D-ribosyl)glycinamide => N2-Formyl-N1-(5-phospho-D-ribosyl)glycinamide + H+ + 5,6,7,8-Tetrahydrofolate  (cytosol)
   Genes: D461_RS0103520

8. Phosphoribosylformylglycinamidine Synthase, EC 6.3.5.3
   ATP + N2-Formyl-N1-(5-phospho-D-ribosyl)glycinamide + L-glutamine + H2O => ADP + 2-(Formamido)-N1-(5-phospho-D-ribosyl)acetamidine + L-glutamate + H+ + phosphate  (cytosol)
   Genes: D461_RS0112290 and D461_RS0112290 and unknown gene

9. phosphoribosylaminoimidazole synthase, EC 6.3.3.1
   ATP + 2-(Formamido)-N1-(5-phospho-D-ribosyl)acetamidine => ADP + 5-amino-1-(5-phospho-D-ribosyl)imidazole + 2 H+ + phosphate  (cytosol)
   Genes: D461_RS0104490

10. Phosphoribosylaminoimidazole carboxylase, EC 4.1.1.21
   5-amino-1-(5-phospho-D-ribosyl)imidazole + ATP + Bicarbonate => 5-amino-1-(5-phospho-D-ribosyl)imidazole-4-carboxylate + ADP + H+ + phosphate  (cytosol)
   Genes: D461_RS0117550 and D461_RS0117545

11. phosphoribosylaminoimidazolesuccinocarboxamide synthase, EC 6.3.2.6
   5-amino-1-(5-phospho-D-ribosyl)imidazole-4-carboxylate + L-aspartate + ATP => (S)-2-[5-Amino-1-(5-phospho-D-ribosyl)imidazole-4-carboxamido]succinate + ADP + H+ + phosphate  (cytosol)
   Genes: D461_RS0117565

12. GAR transformylase-T, EC 2.1.2.-
   ATP + Formate + N1-(5-Phospho-D-ribosyl)glycinamide => ADP + N2-Formyl-N1-(5-phospho-D-ribosyl)glycinamide + H+ + phosphate  (cytosol)
   Genes: D461_RS0116810

Genes: D461_RS0105985, D461_RS0119995, D461_RS0109785, D461_RS0120815, D461_RS0124100, D461_RS0117550, D461_RS0117545, D461_RS0103520, D461_RS0116810, D461_RS0119230, D461_RS0115880, D461_RS0104490, D461_RS0117565, D461_RS0112290

Subsystem: Purine synthesis